One subsystem of AGORA2 Streptococcus agalactiae BSU447, a genome-scale metabolic model of Streptococcus agalactiae BSU447, version 2.01: 8 reactions and 8 genes.

1. Alanine Racemase, EC 5.1.1.1
   L-alanine <-> D-alanine  (cytosol)
   Genes: 1105280.3.683.peg
   Rhea 20252; KEGG R00401; MetaNetX MNXR95693

2. D-alanine--D-alanine ligase (EC 6.3.2.4)
   2 D-alanine + ATP -> ADP + D-Alanyl-D-alanine + H+ + phosphate  (cytosol)
   MetaNetX MNXR614

3. N-Acetyl-L-Aspartate Amidohydrolase, EC 3.5.1.15
   N-acetyl-L-aspartate(2-) + H2O -> Acetate + L-aspartate  (cytosol)
   Genes: SAG0096_RS118295
   MetaNetX MNXR101806

4. argininosuccinate synthase, reversible, EC 6.3.4.5
   L-aspartate + ATP + L-citrulline <-> AMP + N(omega)-(L-Arginino)succinate + H+ + Diphosphate  (cytosol)
   Genes: 1105280.3.2039_23.peg
   MetaNetX MNXR783

5. Argininosuccinate Lyase, EC 4.3.2.1
   N(omega)-(L-Arginino)succinate <-> L-arginine + Fumarate  (cytosol)
   Genes: 1105280.3.2040_26.peg or 1105280.3.2105_25.peg
   Rhea 24023; KEGG R01086; MetaNetX MNXR95948

6. asparagine synthetase, EC 6.3.1.1
   L-aspartate + ATP + Ammonium -> AMP + L-asparagine + H+ + Diphosphate  (cytosol)
   Genes: 1105280.3.32.peg
   MetaNetX MNXR81756

7. L-Asparagine Amidohydrolase / Cyanoamino Acid Metabolism / Nitrogen Metabolism Ec:3.5.1.1 Ec:3.5.1.38
   L-asparagine + H2O -> L-aspartate + Ammonium  (cytosol)
   Genes: 1105280.3.688_15.peg
   MetaNetX MNXR81754

8. Aspartate Transaminase, EC 2.6.1.1
   2-Oxoglutarate + L-aspartate <-> L-glutamate + Oxaloacetate  (cytosol)
   Genes: 1105280.3.107.peg
   Rhea 21827; KEGG R00355; MetaNetX MNXR96079

Subsystem: Alanine and aspartate metabolism